One subsystem of ecModel_batch (SysBioChalmers/EnzymeConstrained_humanModels), a genome-scale metabolic model of Homo sapiens: 269 reactions and 13 genes (part 1 of 2).

1. (arm)
   H2O + keratan sulfate I -> pmet_HMR_7373  (extracellular)
   Genes: FUCA2 or FUCA1

2. (No1)
   1.6244e-05 prot_Q9BTY2 + pmet_HMR_7373 -> 6-deoxy-L-galactose + keratan sulfate I, degradation product 1  (extracellular)
   Genes: FUCA2

3. (No2)
   1.6244e-05 prot_P04066 + pmet_HMR_7373 -> 6-deoxy-L-galactose + keratan sulfate I, degradation product 1  (extracellular)
   Genes: FUCA1

4. (arm)
   H2O + keratan sulfate I -> pmet_HMR_7375  (lysosome)
   Genes: FUCA2 or FUCA1

5. (No1)
   1.6244e-05 prot_Q9BTY2 [extracellular] + pmet_HMR_7375 [lysosome] -> 6-deoxy-L-galactose [lysosome] + keratan sulfate I, degradation product 1 [lysosome]
   Genes: FUCA2

6. (No1)
   H2O [lysosome] + keratan sulfate I, degradation product 1 [lysosome] + 1.0684e-06 prot_P20933 [extracellular] -> L-asparagine [lysosome] + keratan sulfate I, degradation product 2 [lysosome]
   Genes: AGA

7. (No1)
   H2O [lysosome] + keratan sulfate I, degradation product 2 [lysosome] + 0.00013175 prot_Q8NFI3 [extracellular] -> keratan sulfate I, degradation product 3 [lysosome] + N-acetylglucosamine [lysosome]
   Genes: ENGASE

8. (arm)
   H2O + keratan sulfate I, degradation product 3 -> pmet_HMR_7378  (lysosome)
   Genes: CTSA or GALNS or GLB1 or NEU1

9. (No1)
   1.5632e-07 prot_P10619 [extracellular] + pmet_HMR_7378 [lysosome] -> keratan sulfate I, degradation product 4 [lysosome] + N-acetylneuraminate [lysosome]
   Genes: CTSA

10. (arm)
   H2O + keratan sulfate I, degradation product 4 -> pmet_HMR_7379  (lysosome)
   Genes: CTSA or GALNS or GLB1 or NEU1

11. (No1)
   1.5632e-07 prot_P10619 [extracellular] + pmet_HMR_7379 [lysosome] -> H+ [lysosome] + keratan sulfate I, degradation product 5 [lysosome] + sulfate [lysosome]
   Genes: CTSA

12. (arm)
   2 H2O + keratan sulfate I, degradation product 5 -> pmet_HMR_7380  (lysosome)
   Genes: CTSA or GALNS or GLB1 or NEU1

13. (No1)
   1.5632e-07 prot_P10619 [extracellular] + pmet_HMR_7380 [lysosome] -> 2 galactose [lysosome] + keratan sulfate I, degradation product 6 [lysosome]
   Genes: CTSA

14. (No1)
   H2O [lysosome] + keratan sulfate I, degradation product 6 [lysosome] + 0.00018077 prot_P15586 [extracellular] -> H+ [lysosome] + keratan sulfate I, degradation product 7 [lysosome] + sulfate [lysosome]
   Genes: GNS

15. (arm)
   2 H2O + keratan sulfate I, degradation product 7 -> pmet_HMR_7383  (lysosome)
   Genes: HEXB or HEXD or HEXA

16. (No1)
   2.0032e-07 prot_P07686 [extracellular] + pmet_HMR_7383 [lysosome] -> keratan sulfate I, degradation product 8 [lysosome] + 2 N-acetylglucosamine [lysosome]
   Genes: HEXB

17. (arm)
   H2O + keratan sulfate I, degradation product 8 -> pmet_HMR_7384  (lysosome)
   Genes: CTSA or GALNS or GLB1 or NEU1

18. (No1)
   1.5632e-07 prot_P10619 [extracellular] + pmet_HMR_7384 [lysosome] -> galactose [lysosome] + keratan sulfate I, degradation product 9 [lysosome]
   Genes: CTSA

19. (No1)
   H2O [lysosome] + keratan sulfate I, degradation product 9 [lysosome] + 0.00018077 prot_P15586 [extracellular] -> H+ [lysosome] + keratan sulfate I, degradation product 10 [lysosome] + sulfate [lysosome]
   Genes: GNS

20. (arm)
   H2O + keratan sulfate I, degradation product 10 -> pmet_HMR_7386  (lysosome)
   Genes: HEXB or HEXD or HEXA

21. (No1)
   2.0032e-07 prot_P07686 [extracellular] + pmet_HMR_7386 [lysosome] -> keratan sulfate I, degradation product 11 [lysosome] + N-acetylglucosamine [lysosome]
   Genes: HEXB

22. (arm)
   H2O + keratan sulfate I, degradation product 11 -> pmet_HMR_7388  (lysosome)
   Genes: CTSA or GALNS or GLB1 or NEU1

23. (No1)
   1.5632e-07 prot_P10619 [extracellular] + pmet_HMR_7388 [lysosome] -> galactose [lysosome] + keratan sulfate I, degradation product 12 [lysosome]
   Genes: CTSA

24. (No1)
   H2O [lysosome] + keratan sulfate I, degradation product 12 [lysosome] + 0.00018077 prot_P15586 [extracellular] -> H+ [lysosome] + keratan sulfate I, degradation product 13 [lysosome] + sulfate [lysosome]
   Genes: GNS

25. (arm)
   H2O + keratan sulfate I, degradation product 13 -> pmet_HMR_7390  (lysosome)
   Genes: HEXB or HEXD or HEXA

26. (No1)
   2.0032e-07 prot_P07686 [extracellular] + pmet_HMR_7390 [lysosome] -> keratan sulfate I, degradation product 14 [lysosome] + N-acetylglucosamine [lysosome]
   Genes: HEXB

27. (arm)
   H2O + keratan sulfate I, degradation product 14 -> pmet_HMR_7392  (lysosome)
   Genes: CTSA or GALNS or GLB1 or NEU1

28. (No1)
   1.5632e-07 prot_P10619 [extracellular] + pmet_HMR_7392 [lysosome] -> galactose [lysosome] + keratan sulfate I, degradation product 15 [lysosome]
   Genes: CTSA

29. (No1)
   H2O [lysosome] + keratan sulfate I, degradation product 15 [lysosome] + 0.00018077 prot_P15586 [extracellular] -> H+ [lysosome] + keratan sulfate I, degradation product 16 [lysosome] + sulfate [lysosome]
   Genes: GNS

30. (arm)
   H2O + keratan sulfate I, degradation product 16 -> pmet_HMR_7394  (lysosome)
   Genes: HEXB or HEXD or HEXA

31. (No1)
   2.0032e-07 prot_P07686 [extracellular] + pmet_HMR_7394 [lysosome] -> keratan sulfate I, degradation product 17 [lysosome] + N-acetylglucosamine [lysosome]
   Genes: HEXB

32. (arm)
   H2O + keratan sulfate I, degradation product 17 -> pmet_HMR_7396  (lysosome)
   Genes: CTSA or GALNS or GLB1 or NEU1

33. (No1)
   1.5632e-07 prot_P10619 [extracellular] + pmet_HMR_7396 [lysosome] -> galactose [lysosome] + keratan sulfate I, degradation product 18 [lysosome]
   Genes: CTSA

34. (No1)
   H2O [lysosome] + keratan sulfate I, degradation product 18 [lysosome] + 0.00018077 prot_P15586 [extracellular] -> H+ [lysosome] + keratan sulfate I, degradation product 19 [lysosome] + sulfate [lysosome]
   Genes: GNS

35. (arm)
   H2O + keratan sulfate I, degradation product 19 -> pmet_HMR_7399  (lysosome)
   Genes: HEXB or HEXD or HEXA

36. (No1)
   2.0032e-07 prot_P07686 [extracellular] + pmet_HMR_7399 [lysosome] -> keratan sulfate I, degradation product 20 [lysosome] + N-acetylglucosamine [lysosome]
   Genes: HEXB

37. (arm)
   H2O + keratan sulfate I, degradation product 20 -> pmet_HMR_7400  (lysosome)
   Genes: CTSA or GALNS or GLB1 or NEU1

38. (No1)
   1.5632e-07 prot_P10619 [extracellular] + pmet_HMR_7400 [lysosome] -> galactose [lysosome] + keratan sulfate I, degradation product 21 [lysosome]
   Genes: CTSA

39. (No1)
   H2O [lysosome] + keratan sulfate I, degradation product 21 [lysosome] + 0.00018077 prot_P15586 [extracellular] -> H+ [lysosome] + keratan sulfate I, degradation product 22 [lysosome] + sulfate [lysosome]
   Genes: GNS

40. (arm)
   H2O + keratan sulfate I, degradation product 22 -> pmet_HMR_7402  (lysosome)
   Genes: HEXB or HEXD or HEXA

41. (No1)
   2.0032e-07 prot_P07686 [extracellular] + pmet_HMR_7402 [lysosome] -> keratan sulfate I, degradation product 23 [lysosome] + N-acetylglucosamine [lysosome]
   Genes: HEXB

42. (arm)
   H2O + keratan sulfate I, degradation product 23 -> pmet_HMR_7404  (lysosome)
   Genes: CTSA or GALNS or GLB1 or NEU1

43. (No1)
   1.5632e-07 prot_P10619 [extracellular] + pmet_HMR_7404 [lysosome] -> galactose [lysosome] + keratan sulfate I, degradation product 24 [lysosome]
   Genes: CTSA

44. (No1)
   H2O [lysosome] + keratan sulfate I, degradation product 24 [lysosome] + 0.00018077 prot_P15586 [extracellular] -> H+ [lysosome] + keratan sulfate I, degradation product 25 [lysosome] + sulfate [lysosome]
   Genes: GNS

45. (arm)
   H2O + keratan sulfate I, degradation product 25 -> pmet_HMR_7406  (lysosome)
   Genes: HEXB or HEXD or HEXA

46. (No1)
   2.0032e-07 prot_P07686 [extracellular] + pmet_HMR_7406 [lysosome] -> keratan sulfate I, degradation product 26 [lysosome] + N-acetylglucosamine [lysosome]
   Genes: HEXB

47. (arm)
   H2O + keratan sulfate I, degradation product 26 -> pmet_HMR_7408  (lysosome)
   Genes: CTSA or GALNS or GLB1 or NEU1

48. (No1)
   1.5632e-07 prot_P10619 [extracellular] + pmet_HMR_7408 [lysosome] -> galactose [lysosome] + keratan sulfate I, degradation product 27 [lysosome]
   Genes: CTSA

49. (No1)
   H2O [lysosome] + keratan sulfate I, degradation product 27 [lysosome] + 0.00018077 prot_P15586 [extracellular] -> H+ [lysosome] + keratan sulfate I, degradation product 28 [lysosome] + sulfate [lysosome]
   Genes: GNS

50. (arm)
   H2O + keratan sulfate I, degradation product 28 -> pmet_HMR_7410  (lysosome)
   Genes: HEXB or HEXD or HEXA

51. (No1)
   2.0032e-07 prot_P07686 [extracellular] + pmet_HMR_7410 [lysosome] -> keratan sulfate I, degradation product 29 [lysosome] + N-acetylglucosamine [lysosome]
   Genes: HEXB

52. (arm)
   H2O + keratan sulfate I, degradation product 29 -> pmet_HMR_7412  (lysosome)
   Genes: CTSA or GALNS or GLB1 or NEU1

53. (No1)
   1.5632e-07 prot_P10619 [extracellular] + pmet_HMR_7412 [lysosome] -> galactose [lysosome] + keratan sulfate I, degradation product 30 [lysosome]
   Genes: CTSA

54. (No1)
   H2O [lysosome] + keratan sulfate I, degradation product 30 [lysosome] + 0.00018077 prot_P15586 [extracellular] -> H+ [lysosome] + keratan sulfate I, degradation product 31 [lysosome] + sulfate [lysosome]
   Genes: GNS

55. (arm)
   H2O + keratan sulfate I, degradation product 31 -> pmet_HMR_7414  (lysosome)
   Genes: HEXB or HEXD or HEXA

56. (No1)
   2.0032e-07 prot_P07686 [extracellular] + pmet_HMR_7414 [lysosome] -> keratan sulfate I, degradation product 32 [lysosome] + N-acetylglucosamine [lysosome]
   Genes: HEXB

57. (arm)
   H2O + keratan sulfate I, degradation product 32 -> pmet_HMR_7416  (lysosome)
   Genes: CTSA or GALNS or GLB1 or NEU1

58. (No1)
   1.5632e-07 prot_P10619 [extracellular] + pmet_HMR_7416 [lysosome] -> galactose [lysosome] + keratan sulfate I, degradation product 33 [lysosome]
   Genes: CTSA

59. (No1)
   H2O [lysosome] + keratan sulfate I, degradation product 33 [lysosome] + 0.00018077 prot_P15586 [extracellular] -> H+ [lysosome] + keratan sulfate I, degradation product 34 [lysosome] + sulfate [lysosome]
   Genes: GNS

60. (arm)
   H2O + keratan sulfate I, degradation product 34 -> pmet_HMR_7419  (lysosome)
   Genes: HEXB or HEXD or HEXA

61. (No1)
   2.0032e-07 prot_P07686 [extracellular] + pmet_HMR_7419 [lysosome] -> keratan sulfate I, degradation product 35 [lysosome] + N-acetylglucosamine [lysosome]
   Genes: HEXB

62. (arm)
   H2O + keratan sulfate I, degradation product 35 -> pmet_HMR_7420  (lysosome)
   Genes: CTSA or GALNS or GLB1 or NEU1

63. (No1)
   1.5632e-07 prot_P10619 [extracellular] + pmet_HMR_7420 [lysosome] -> galactose [lysosome] + keratan sulfate I, degradation product 36 [lysosome]
   Genes: CTSA

64. (No1)
   H2O [lysosome] + keratan sulfate I, degradation product 36 [lysosome] + 0.00018077 prot_P15586 [extracellular] -> H+ [lysosome] + keratan sulfate I, degradation product 37 [lysosome] + sulfate [lysosome]
   Genes: GNS

65. (arm)
   H2O + keratan sulfate I, degradation product 37 -> pmet_HMR_7422  (lysosome)
   Genes: HEXB or HEXD or HEXA

66. (No1)
   2.0032e-07 prot_P07686 [extracellular] + pmet_HMR_7422 [lysosome] -> keratan sulfate I, degradation product 38 [lysosome] + N-acetylglucosamine [lysosome]
   Genes: HEXB

67. (arm)
   H2O + keratan sulfate I, degradation product 38 -> pmet_HMR_7424  (lysosome)
   Genes: CTSA or GALNS or GLB1 or NEU1

68. (No1)
   1.5632e-07 prot_P10619 [extracellular] + pmet_HMR_7424 [lysosome] -> galactose [lysosome] + keratan sulfate I, degradation product 39 [lysosome]
   Genes: CTSA

69. (arm)
   H2O + keratan sulfate I, degradation product 39 -> pmet_HMR_7425  (lysosome)
   Genes: HEXB or HEXD or HEXA

70. (No1)
   2.0032e-07 prot_P07686 [extracellular] + pmet_HMR_7425 [lysosome] -> keratan sulfate I, degradation product 40 [lysosome] + N-acetylglucosamine [lysosome]
   Genes: HEXB

71. (arm)
   H2O + keratan sulfate I, degradation product 40 -> pmet_HMR_7426  (lysosome)
   Genes: CTSA or GALNS or GLB1 or NEU1

72. (No1)
   1.5632e-07 prot_P10619 [extracellular] + pmet_HMR_7426 [lysosome] -> galactose [lysosome] + keratan sulfate I, degradation product 41 [lysosome]
   Genes: CTSA

73. (arm)
   H2O + keratan sulfate I, degradation product 41 -> pmet_HMR_7427  (lysosome)
   Genes: HEXB or HEXD or HEXA

74. (No1)
   2.0032e-07 prot_P07686 [extracellular] + pmet_HMR_7427 [lysosome] -> (alpha-D-mannosyl)2-beta-D-mannosyl-N-acetylglucosamine [lysosome] + N-acetylglucosamine [lysosome]
   Genes: HEXB

75. (No2)
   2.0032e-07 prot_Q8WVB3 [extracellular] + pmet_HMR_7427 [lysosome] -> (alpha-D-mannosyl)2-beta-D-mannosyl-N-acetylglucosamine [lysosome] + N-acetylglucosamine [lysosome]
   Genes: HEXD

76. (No3)
   2.0032e-07 prot_P06865 [extracellular] + pmet_HMR_7427 [lysosome] -> (alpha-D-mannosyl)2-beta-D-mannosyl-N-acetylglucosamine [lysosome] + N-acetylglucosamine [lysosome]
   Genes: HEXA

77. (No2)
   5.1824e-05 prot_P34059 [extracellular] + pmet_HMR_7426 [lysosome] -> galactose [lysosome] + keratan sulfate I, degradation product 41 [lysosome]
   Genes: GALNS

78. (No3)
   1.9069e-06 prot_P16278 [extracellular] + pmet_HMR_7426 [lysosome] -> galactose [lysosome] + keratan sulfate I, degradation product 41 [lysosome]
   Genes: GLB1

79. (No4)
   1.2077e-05 prot_Q99519 [extracellular] + pmet_HMR_7426 [lysosome] -> galactose [lysosome] + keratan sulfate I, degradation product 41 [lysosome]
   Genes: NEU1

80. (No2)
   2.0032e-07 prot_Q8WVB3 [extracellular] + pmet_HMR_7425 [lysosome] -> keratan sulfate I, degradation product 40 [lysosome] + N-acetylglucosamine [lysosome]
   Genes: HEXD

81. (No3)
   2.0032e-07 prot_P06865 [extracellular] + pmet_HMR_7425 [lysosome] -> keratan sulfate I, degradation product 40 [lysosome] + N-acetylglucosamine [lysosome]
   Genes: HEXA

82. (No2)
   5.1824e-05 prot_P34059 [extracellular] + pmet_HMR_7424 [lysosome] -> galactose [lysosome] + keratan sulfate I, degradation product 39 [lysosome]
   Genes: GALNS

83. (No3)
   1.9069e-06 prot_P16278 [extracellular] + pmet_HMR_7424 [lysosome] -> galactose [lysosome] + keratan sulfate I, degradation product 39 [lysosome]
   Genes: GLB1

84. (No4)
   1.2077e-05 prot_Q99519 [extracellular] + pmet_HMR_7424 [lysosome] -> galactose [lysosome] + keratan sulfate I, degradation product 39 [lysosome]
   Genes: NEU1

85. (No2)
   2.0032e-07 prot_Q8WVB3 [extracellular] + pmet_HMR_7422 [lysosome] -> keratan sulfate I, degradation product 38 [lysosome] + N-acetylglucosamine [lysosome]
   Genes: HEXD

86. (No3)
   2.0032e-07 prot_P06865 [extracellular] + pmet_HMR_7422 [lysosome] -> keratan sulfate I, degradation product 38 [lysosome] + N-acetylglucosamine [lysosome]
   Genes: HEXA

87. (arm)
   2 H2O + keratan sulfate I, degradation product 36 -> pmet_HMR_7423  (lysosome)
   Genes: HEXB or HEXD or HEXA

88. (No1)
   2.0032e-07 prot_P07686 [extracellular] + pmet_HMR_7423 [lysosome] -> H+ [lysosome] + keratan sulfate I, degradation product 38 [lysosome] + N-acetylglucosamine [lysosome] + sulfate [lysosome]
   Genes: HEXB

89. (No2)
   2.0032e-07 prot_Q8WVB3 [extracellular] + pmet_HMR_7423 [lysosome] -> H+ [lysosome] + keratan sulfate I, degradation product 38 [lysosome] + N-acetylglucosamine [lysosome] + sulfate [lysosome]
   Genes: HEXD

90. (No3)
   2.0032e-07 prot_P06865 [extracellular] + pmet_HMR_7423 [lysosome] -> H+ [lysosome] + keratan sulfate I, degradation product 38 [lysosome] + N-acetylglucosamine [lysosome] + sulfate [lysosome]
   Genes: HEXA

91. (No2)
   5.1824e-05 prot_P34059 [extracellular] + pmet_HMR_7420 [lysosome] -> galactose [lysosome] + keratan sulfate I, degradation product 36 [lysosome]
   Genes: GALNS

92. (No3)
   1.9069e-06 prot_P16278 [extracellular] + pmet_HMR_7420 [lysosome] -> galactose [lysosome] + keratan sulfate I, degradation product 36 [lysosome]
   Genes: GLB1

93. (No4)
   1.2077e-05 prot_Q99519 [extracellular] + pmet_HMR_7420 [lysosome] -> galactose [lysosome] + keratan sulfate I, degradation product 36 [lysosome]
   Genes: NEU1

94. (No2)
   2.0032e-07 prot_Q8WVB3 [extracellular] + pmet_HMR_7419 [lysosome] -> keratan sulfate I, degradation product 35 [lysosome] + N-acetylglucosamine [lysosome]
   Genes: HEXD

95. (No3)
   2.0032e-07 prot_P06865 [extracellular] + pmet_HMR_7419 [lysosome] -> keratan sulfate I, degradation product 35 [lysosome] + N-acetylglucosamine [lysosome]
   Genes: HEXA

96. (arm)
   2 H2O + keratan sulfate I, degradation product 33 -> pmet_HMR_7418  (lysosome)
   Genes: HEXB or HEXD or HEXA

97. (No1)
   2.0032e-07 prot_P07686 [extracellular] + pmet_HMR_7418 [lysosome] -> H+ [lysosome] + keratan sulfate I, degradation product 35 [lysosome] + N-acetylglucosamine [lysosome] + sulfate [lysosome]
   Genes: HEXB

98. (No2)
   2.0032e-07 prot_Q8WVB3 [extracellular] + pmet_HMR_7418 [lysosome] -> H+ [lysosome] + keratan sulfate I, degradation product 35 [lysosome] + N-acetylglucosamine [lysosome] + sulfate [lysosome]
   Genes: HEXD

99. (No3)
   2.0032e-07 prot_P06865 [extracellular] + pmet_HMR_7418 [lysosome] -> H+ [lysosome] + keratan sulfate I, degradation product 35 [lysosome] + N-acetylglucosamine [lysosome] + sulfate [lysosome]
   Genes: HEXA

100. (No2)
   5.1824e-05 prot_P34059 [extracellular] + pmet_HMR_7416 [lysosome] -> galactose [lysosome] + keratan sulfate I, degradation product 33 [lysosome]
   Genes: GALNS

101. (No3)
   1.9069e-06 prot_P16278 [extracellular] + pmet_HMR_7416 [lysosome] -> galactose [lysosome] + keratan sulfate I, degradation product 33 [lysosome]
   Genes: GLB1

102. (No4)
   1.2077e-05 prot_Q99519 [extracellular] + pmet_HMR_7416 [lysosome] -> galactose [lysosome] + keratan sulfate I, degradation product 33 [lysosome]
   Genes: NEU1

103. (No2)
   2.0032e-07 prot_Q8WVB3 [extracellular] + pmet_HMR_7414 [lysosome] -> keratan sulfate I, degradation product 32 [lysosome] + N-acetylglucosamine [lysosome]
   Genes: HEXD

104. (No3)
   2.0032e-07 prot_P06865 [extracellular] + pmet_HMR_7414 [lysosome] -> keratan sulfate I, degradation product 32 [lysosome] + N-acetylglucosamine [lysosome]
   Genes: HEXA

105. (arm)
   2 H2O + keratan sulfate I, degradation product 30 -> pmet_HMR_7415  (lysosome)
   Genes: HEXB or HEXD or HEXA

106. (No1)
   2.0032e-07 prot_P07686 [extracellular] + pmet_HMR_7415 [lysosome] -> H+ [lysosome] + keratan sulfate I, degradation product 32 [lysosome] + N-acetylglucosamine [lysosome] + sulfate [lysosome]
   Genes: HEXB

107. (No2)
   2.0032e-07 prot_Q8WVB3 [extracellular] + pmet_HMR_7415 [lysosome] -> H+ [lysosome] + keratan sulfate I, degradation product 32 [lysosome] + N-acetylglucosamine [lysosome] + sulfate [lysosome]
   Genes: HEXD

108. (No3)
   2.0032e-07 prot_P06865 [extracellular] + pmet_HMR_7415 [lysosome] -> H+ [lysosome] + keratan sulfate I, degradation product 32 [lysosome] + N-acetylglucosamine [lysosome] + sulfate [lysosome]
   Genes: HEXA

109. (No2)
   5.1824e-05 prot_P34059 [extracellular] + pmet_HMR_7412 [lysosome] -> galactose [lysosome] + keratan sulfate I, degradation product 30 [lysosome]
   Genes: GALNS

110. (No3)
   1.9069e-06 prot_P16278 [extracellular] + pmet_HMR_7412 [lysosome] -> galactose [lysosome] + keratan sulfate I, degradation product 30 [lysosome]
   Genes: GLB1

111. (No4)
   1.2077e-05 prot_Q99519 [extracellular] + pmet_HMR_7412 [lysosome] -> galactose [lysosome] + keratan sulfate I, degradation product 30 [lysosome]
   Genes: NEU1

112. (No2)
   2.0032e-07 prot_Q8WVB3 [extracellular] + pmet_HMR_7410 [lysosome] -> keratan sulfate I, degradation product 29 [lysosome] + N-acetylglucosamine [lysosome]
   Genes: HEXD

113. (No3)
   2.0032e-07 prot_P06865 [extracellular] + pmet_HMR_7410 [lysosome] -> keratan sulfate I, degradation product 29 [lysosome] + N-acetylglucosamine [lysosome]
   Genes: HEXA

114. (arm)
   2 H2O + keratan sulfate I, degradation product 27 -> pmet_HMR_7411  (lysosome)
   Genes: HEXB or HEXD or HEXA

115. (No1)
   2.0032e-07 prot_P07686 [extracellular] + pmet_HMR_7411 [lysosome] -> H+ [lysosome] + keratan sulfate I, degradation product 29 [lysosome] + N-acetylglucosamine [lysosome] + sulfate [lysosome]
   Genes: HEXB

116. (No2)
   2.0032e-07 prot_Q8WVB3 [extracellular] + pmet_HMR_7411 [lysosome] -> H+ [lysosome] + keratan sulfate I, degradation product 29 [lysosome] + N-acetylglucosamine [lysosome] + sulfate [lysosome]
   Genes: HEXD

117. (No3)
   2.0032e-07 prot_P06865 [extracellular] + pmet_HMR_7411 [lysosome] -> H+ [lysosome] + keratan sulfate I, degradation product 29 [lysosome] + N-acetylglucosamine [lysosome] + sulfate [lysosome]
   Genes: HEXA

118. (No2)
   5.1824e-05 prot_P34059 [extracellular] + pmet_HMR_7408 [lysosome] -> galactose [lysosome] + keratan sulfate I, degradation product 27 [lysosome]
   Genes: GALNS

119. (No3)
   1.9069e-06 prot_P16278 [extracellular] + pmet_HMR_7408 [lysosome] -> galactose [lysosome] + keratan sulfate I, degradation product 27 [lysosome]
   Genes: GLB1

120. (No4)
   1.2077e-05 prot_Q99519 [extracellular] + pmet_HMR_7408 [lysosome] -> galactose [lysosome] + keratan sulfate I, degradation product 27 [lysosome]
   Genes: NEU1

121. (No2)
   2.0032e-07 prot_Q8WVB3 [extracellular] + pmet_HMR_7406 [lysosome] -> keratan sulfate I, degradation product 26 [lysosome] + N-acetylglucosamine [lysosome]
   Genes: HEXD

122. (No3)
   2.0032e-07 prot_P06865 [extracellular] + pmet_HMR_7406 [lysosome] -> keratan sulfate I, degradation product 26 [lysosome] + N-acetylglucosamine [lysosome]
   Genes: HEXA

123. (arm)
   2 H2O + keratan sulfate I, degradation product 24 -> pmet_HMR_7407  (lysosome)
   Genes: HEXB or HEXD or HEXA

124. (No1)
   2.0032e-07 prot_P07686 [extracellular] + pmet_HMR_7407 [lysosome] -> H+ [lysosome] + keratan sulfate I, degradation product 26 [lysosome] + N-acetylglucosamine [lysosome] + sulfate [lysosome]
   Genes: HEXB

125. (No2)
   2.0032e-07 prot_Q8WVB3 [extracellular] + pmet_HMR_7407 [lysosome] -> H+ [lysosome] + keratan sulfate I, degradation product 26 [lysosome] + N-acetylglucosamine [lysosome] + sulfate [lysosome]
   Genes: HEXD

126. (No3)
   2.0032e-07 prot_P06865 [extracellular] + pmet_HMR_7407 [lysosome] -> H+ [lysosome] + keratan sulfate I, degradation product 26 [lysosome] + N-acetylglucosamine [lysosome] + sulfate [lysosome]
   Genes: HEXA

127. (No2)
   5.1824e-05 prot_P34059 [extracellular] + pmet_HMR_7404 [lysosome] -> galactose [lysosome] + keratan sulfate I, degradation product 24 [lysosome]
   Genes: GALNS

128. (No3)
   1.9069e-06 prot_P16278 [extracellular] + pmet_HMR_7404 [lysosome] -> galactose [lysosome] + keratan sulfate I, degradation product 24 [lysosome]
   Genes: GLB1

129. (No4)
   1.2077e-05 prot_Q99519 [extracellular] + pmet_HMR_7404 [lysosome] -> galactose [lysosome] + keratan sulfate I, degradation product 24 [lysosome]
   Genes: NEU1

130. (No2)
   2.0032e-07 prot_Q8WVB3 [extracellular] + pmet_HMR_7402 [lysosome] -> keratan sulfate I, degradation product 23 [lysosome] + N-acetylglucosamine [lysosome]
   Genes: HEXD

131. (No3)
   2.0032e-07 prot_P06865 [extracellular] + pmet_HMR_7402 [lysosome] -> keratan sulfate I, degradation product 23 [lysosome] + N-acetylglucosamine [lysosome]
   Genes: HEXA

132. (arm)
   2 H2O + keratan sulfate I, degradation product 21 -> pmet_HMR_7403  (lysosome)
   Genes: HEXB or HEXD or HEXA

133. (No1)
   2.0032e-07 prot_P07686 [extracellular] + pmet_HMR_7403 [lysosome] -> H+ [lysosome] + keratan sulfate I, degradation product 23 [lysosome] + N-acetylglucosamine [lysosome] + sulfate [lysosome]
   Genes: HEXB

134. (No2)
   2.0032e-07 prot_Q8WVB3 [extracellular] + pmet_HMR_7403 [lysosome] -> H+ [lysosome] + keratan sulfate I, degradation product 23 [lysosome] + N-acetylglucosamine [lysosome] + sulfate [lysosome]
   Genes: HEXD

135. (No3)
   2.0032e-07 prot_P06865 [extracellular] + pmet_HMR_7403 [lysosome] -> H+ [lysosome] + keratan sulfate I, degradation product 23 [lysosome] + N-acetylglucosamine [lysosome] + sulfate [lysosome]
   Genes: HEXA

136. (No2)
   5.1824e-05 prot_P34059 [extracellular] + pmet_HMR_7400 [lysosome] -> galactose [lysosome] + keratan sulfate I, degradation product 21 [lysosome]
   Genes: GALNS

137. (No3)
   1.9069e-06 prot_P16278 [extracellular] + pmet_HMR_7400 [lysosome] -> galactose [lysosome] + keratan sulfate I, degradation product 21 [lysosome]
   Genes: GLB1

138. (No4)
   1.2077e-05 prot_Q99519 [extracellular] + pmet_HMR_7400 [lysosome] -> galactose [lysosome] + keratan sulfate I, degradation product 21 [lysosome]
   Genes: NEU1

139. (No2)
   2.0032e-07 prot_Q8WVB3 [extracellular] + pmet_HMR_7399 [lysosome] -> keratan sulfate I, degradation product 20 [lysosome] + N-acetylglucosamine [lysosome]
   Genes: HEXD

140. (No3)
   2.0032e-07 prot_P06865 [extracellular] + pmet_HMR_7399 [lysosome] -> keratan sulfate I, degradation product 20 [lysosome] + N-acetylglucosamine [lysosome]
   Genes: HEXA

Subsystem: Keratan sulfate degradation